Glutathione metabolism in Ochrobactrum intermedium LMG 3301
Subsystem of AGORA 1.03 Ochrobactrum intermedium LMG 3301, a genome-scale metabolic model of Ochrobactrum intermedium LMG 3301. It holds 8 reactions and 11 genes.

reaction | equation | compartment | EC | gene rule | PMID
AMPTASECG: Alanyl Aminopeptidase (Cys-Gly) | L-cysteinylglycine + H2O → L-cysteine + Glycine | cytosol | 3.4.11.1, 3.4.11.2, 3.4.11.23 | (g.2725.peg.647 or g.2725.peg.4204) or g.2725.peg.4042 or g.2725.peg.4477 or g.2725.peg.3316 or g.2725.peg.1875 or g.2725.peg.3316 | -
GLUCYS: Gamma-Glutamylcysteine Synthetase | ATP + L-cysteine + L-glutamate(1-) → ADP + gamma-L-Glutamyl-L-cysteine + H+ + phosphate | cytosol | 6.3.2.2 | g.2725.peg.2100 | -
GTHS: Glutathione Synthetase | ATP + gamma-L-Glutamyl-L-cysteine + Glycine → ADP + Reduced glutathione + H+ + phosphate | cytosol | 6.3.2.3 | g.2725.peg.1141 | -
GTHRD: glutathione disulfide reductase | 2 Reduced glutathione + NADP+ ⇌ Oxidized glutathione + H+ + NADPH | cytosol | - | g.2725.peg.520 | -
OPAHir: 5-Oxoproline Amidohydrolase (ATP-Hydrolysing) (Ir) | 5-oxoprolinate + ATP + 2 H2O → ADP + L-glutamate(1-) + H+ + phosphate | cytosol | - | g.2725.peg.4000 | -
5GLUP5T1: (5-Glutamyl)-peptide:amino-acid 5-glutamyltransferase | L-3-Cyanoalanine + L-glutamate(1-) + H+ ⇌ gamma-Glutamyl-beta-cyanoalanine + H2O | cytosol | - | g.2725.peg.3325 | -
5GLUP5T2: (5-Glutamyl)-peptide:amino-acid 5-glutamyltransferase | L-3-Cyanoalanine + L-glutamate(1-) + 2 H+ → gamma-Glutamyl-3-aminopropiononitrile + CO2 + H2O | cytosol | - | g.2725.peg.3325 | -
GGTA: Gamma-glutamyltransferase | L-cysteinylglycine + L-glutamate(1-) → Reduced glutathione + H2O | cytosol | - | g.2725.peg.3325 | -

Genes: g.2725.peg.3325, g.2725.peg.647, g.2725.peg.4204, g.2725.peg.4042, g.2725.peg.4477, g.2725.peg.3316, g.2725.peg.1875, g.2725.peg.2100, g.2725.peg.520, g.2725.peg.1141, g.2725.peg.4000